# Cardiolipin Biosynthesis CL(20:4(5Z,8Z,11Z,14Z)/22:5(4Z,7Z,10Z,13Z,16Z)/20:4(5Z,8Z,11Z,14Z)/22:6(4Z,7Z,10Z,13Z,16Z,19Z)) (SMP0072160, PW073176)

Organism: Mus musculus
Category: Metabolic

## Summary
Cardiolipin (CL) is an important component of the inner mitochondrial membrane where it constitutes about 20% of the total lipid composition. It is essential for the optimal function of numerous enzymes that are involved in mitochondrial energy metabolism (Wikipedia). Cardiolipin biosynthesis occurs mainly in the mitochondria, but there also exists an alternative synthesis route for CDP-diacylglycerol that takes place in the endoplasmic reticulum. This second route may supplement this pathway. All membrane-localized enzymes are coloured dark green in the image. First, dihydroxyacetone phosphate (or glycerone phosphate) from glycolysis is used by the cytosolic enzyme glycerol-3-phosphate dehydrogenase [NAD(+)] to synthesize sn-glycerol 3-phosphate. Second, the mitochondrial outer membrane enzyme glycerol-3-phosphate acyltransferase esterifies an acyl-group to the sn-1 position of sn-glycerol 3-phosphate to form 1-acyl-sn-glycerol 3-phosphate (lysophosphatidic acid or LPA). Third, the enzyme 1-acyl-sn-glycerol-3-phosphate acyltransferase converts LPA into phosphatidic acid (PA or 1,2-diacyl-sn-glycerol 3-phosphate) by esterifying an acyl-group to the sn-2 position of the glycerol backbone. PA is then transferred to the inner mitochondrial membrane to continue cardiolipin synthesis. Fourth, magnesium-dependent phosphatidate cytidylyltransferase catalyzes the conversion of PA into CDP-diacylglycerol. Fifth, CDP-diacylglycerol--glycerol-3-phosphate 3-phosphatidyltransferase synthesizes phosphatidylglycerophosphate (PGP). Sixth, phosphatidylglycerophosphatase and protein-tyrosine phosphatase dephosphorylates PGP to form phosphatidylglycerol (PG). Last, cardiolipin synthase catalyzes the synthesis of cardiolipin by transferring a phosphatidyl group from a second CDP-diacylglycerol to PG. It requires a divalent metal cation cofactor.

## Reactions
1. NADH + Dihydroxyacetone phosphate + Hydrogen Ion => NAD + Glycerol 3-phosphate; catalyst: Glycerol-3-phosphate dehydrogenase [NAD(+)], cytoplasmic (Gpd1)
2. Arachidonyl-CoA + Glycerol 3-phosphate => Coenzyme A + LPA(20:4(5Z,8Z,11Z,14Z)/0:0); catalyst: Glycerol-3-phosphate acyltransferase 1, mitochondrial (Gpam)
3. Osbondoyl-CoA + LPA(20:4(5Z,8Z,11Z,14Z)/0:0) => Coenzyme A + PA(20:4(5Z,8Z,11Z,14Z)/22:5(4Z,7Z,10Z,13Z,16Z)); catalyst: 1-acyl-sn-glycerol-3-phosphate acyltransferase epsilon (Agpat5)
4. Transport: PA(20:4(5Z,8Z,11Z,14Z)/22:5(4Z,7Z,10Z,13Z,16Z)) [Mitochondrial Outer Membrane] => PA(20:4(5Z,8Z,11Z,14Z)/22:5(4Z,7Z,10Z,13Z,16Z)) [Mitochondrial Inner Membrane]
5. Cytidine triphosphate + PA(20:4(5Z,8Z,11Z,14Z)/22:5(4Z,7Z,10Z,13Z,16Z)) => Pyrophosphate + CDP-DG(20:4(5Z,8Z,11Z,14Z)/22:5(4Z,7Z,10Z,13Z,16Z)); catalyst: Phosphatidate cytidylyltransferase 2 (Cds2); EC 2.7.7.41
6. Glycerol 3-phosphate + CDP-DG(20:4(5Z,8Z,11Z,14Z)/22:5(4Z,7Z,10Z,13Z,16Z)) => Cytidine monophosphate + PGP(20:4(5Z,8Z,11Z,14Z)/22:5(4Z,7Z,10Z,13Z,16Z)); catalyst: CDP-diacylglycerol--glycerol-3-phosphate 3-phosphatidyltransferase, mitochondrial (Pgs1); EC 2.7.8.5
7. Water + PGP(20:4(5Z,8Z,11Z,14Z)/22:5(4Z,7Z,10Z,13Z,16Z)) => PG(20:4(5Z,8Z,11Z,14Z)/22:5(4Z,7Z,10Z,13Z,16Z)) + Phosphate; catalyst: Phosphatidylglycerophosphatase and protein-tyrosine phosphatase 1 (Ptpmt1)
8. CDP-DG(20:4(5Z,8Z,11Z,14Z)/22:6(4Z,7Z,10Z,13Z,16Z,19Z)) + PG(20:4(5Z,8Z,11Z,14Z)/22:5(4Z,7Z,10Z,13Z,16Z)) => Cytidine monophosphate + CL(20:4(5Z,8Z,11Z,14Z)/22:5(4Z,7Z,10Z,13Z,16Z)/20:4(5Z,8Z,11Z,14Z)/22:6(4Z,7Z,10Z,13Z,16Z,19Z)); catalyst: Cardiolipin synthase (CMP-forming) (Crls1)

## Linked pathways
Glycolysis via Dihydroxyacetone phosphate

## Proteins
Glycerol-3-phosphate acyltransferase 1, mitochondrial (Gpam, Q61586); Phosphatidylglycerophosphatase and protein-tyrosine phosphatase 1 (Ptpmt1, Q66GT5); CDP-diacylglycerol--glycerol-3-phosphate 3-phosphatidyltransferase, mitochondrial (Pgs1, Q8BHF7); Phosphatidate cytidylyltransferase 2 (Cds2, Q99L43); 1-acyl-sn-glycerol-3-phosphate acyltransferase epsilon (Agpat5, Q9D1E8); Cardiolipin synthase (CMP-forming) (Crls1, Q80ZM8); Glycerol-3-phosphate dehydrogenase [NAD(+)], cytoplasmic (Gpd1, P13707)

## Metabolites
Arachidonyl-CoA; CDP-DG(20:4(5Z,8Z,11Z,14Z)/22:5(4Z,7Z,10Z,13Z,16Z)); CDP-DG(20:4(5Z,8Z,11Z,14Z)/22:6(4Z,7Z,10Z,13Z,16Z,19Z)); CL(20:4(5Z,8Z,11Z,14Z)/22:5(4Z,7Z,10Z,13Z,16Z)/20:4(5Z,8Z,11Z,14Z)/22:6(4Z,7Z,10Z,13Z,16Z,19Z)); Coenzyme A; Cytidine monophosphate; Cytidine triphosphate; Dihydroxyacetone phosphate; Glycerol 3-phosphate; Hydrogen Ion; LPA(20:4(5Z,8Z,11Z,14Z)/0:0); NAD; NADH; Osbondoyl-CoA; PA(20:4(5Z,8Z,11Z,14Z)/22:5(4Z,7Z,10Z,13Z,16Z)); PG(20:4(5Z,8Z,11Z,14Z)/22:5(4Z,7Z,10Z,13Z,16Z)); PGP(20:4(5Z,8Z,11Z,14Z)/22:5(4Z,7Z,10Z,13Z,16Z)); Phosphate; Pyrophosphate; Water